Generated by homology with MetaCyc database (JunGeng/Microbiota-D3): Calvin-Benson-Bassham cycle
Organism: Bifidobacterium pseudocatenulatum DSM 20438 = JCM 1200 = LMG 10505
8 reactions and 6 genes.

reaction | equation | compartment | EC | gene rule | PMID
fructose-bisphosphate aldolase;fructose-1,6-bisphosphate aldolase;D-fructose-1,6-bisphosphate D-glyceraldehyde-3-phosphate-lyase (glycerone-phosphate-forming);fructose bisphosphate aldolase;D-fructose 1,6-bisphosphate aldolase | beta-D-fructose 1,6-bisphosphate <-> glycerone phosphate + D-glyceraldehyde 3-phosphate | system | 4.1.2.13 | fbaA [WP_033524162.1] | -
triose phosphate isomerase;D-glyceraldehyde-3-phosphate aldose-ketose-isomerase;triosephosphate isomerase;triose-phosphate isomerase | D-glyceraldehyde 3-phosphate <-> glycerone phosphate | system | 5.3.1.1 | BBPC_RS04775 [WP_004222084.1] or tpiA [WP_004222087.1] | -
sedoheptulose-1,7-bisphosphate aldolase;sedoheptulose bisphosphate aldolase | glycerone phosphate + D-erythrose 4-phosphate <-> D-sedoheptulose 1,7-bisphosphate | system | - | fbaA [WP_033524162.1] | -
transketolase;D-fructose 6-phosphate:D-glyceraldehyde-3-phosphate glycolaldehydetransferase | D-erythrose 4-phosphate + D-xylulose 5-phosphate <-> beta-D-fructofuranose 6-phosphate + D-glyceraldehyde 3-phosphate | system | 2.2.1.1 | tkt [WP_004222111.1] | -
transketolase;sedoheptulose-7-phosphate:D-glyceraldehyde-3-phosphate glycoaldehyde transferase | Sedoheptulose7-phosphate + D-glyceraldehyde 3-phosphate <-> ribose-5-phosphate + D-xylulose 5-phosphate | system | 2.2.1.1 | tkt [WP_004222111.1] | -
ribose-5-phosphate isomerase;ribose-5-phosphate isomerase A;ribose 5-phosphate isomerase | ribose-5-phosphate <-> D-ribulose 5-phosphate | system | 5.3.1.6 | rpiA [WP_033524206.1] | -
ribulose-phosphate 3-epimerase;ribulose phosphate 3-epimerase;pentose-5-phosphate 3-epimerase | D-ribulose 5-phosphate <-> D-xylulose 5-phosphate | system | 5.1.3.1 | rpe [WP_022244817.1] | -
phosphoglycerate kinase;3-phosphoglycerate kinase | ATP + 3-phospho-D-glycerate <-> ADP + 3-phospho-D-glyceroyl-phosphate | system | 2.7.2.3 | BBPC_RS04775 [WP_004222084.1] or tpiA [WP_004222087.1] | -

Genes: fbaA, tkt, rpe, rpiA, BBPC_RS04775, tpiA